Bacterial chemotaxis - Aliarcobacter butzleri ED-1
KEGG pathway abt02030
Organism: Aliarcobacter butzleri ED-1 (Prokaryotes > Bacteria > Campylobacterota > Aliarcobacter)
Projected from a reference pathway through KEGG orthologs, so not all of it need apply to this organism.
Class: Cellular Processes > Cell motility

Chemotaxis is the process by which cells sense chemical gradients in their environment and then move towards more favorable conditions. In chemotaxis, events at the receptors control autophosphorylation of the CheA histidine kinase, and the phosphohistidine is the substrate for the response regulator CheY, which catalyzes the transfer of the phosphoryl group to a conserved aspartate. The resulting CheY-P can interact with the switch mechanism in the motor. This interaction causes a change in behavior, such as in direction or speed of rotation of flagella.

[Interactions and regulation (reference wiring, genes placed by orthology)]
- ABED_1114 [cheA] activates ABED_1113 [cheY]/ABED_1267 [cheY]/ABED_1776 [cheY], ABED_1117 [cheB] and ABED_0573 [cheV] by phosphorylation.
- ABED_1117 [cheB] activates and inhibits ABED_0163 [mcp] group (ABED_0163 [mcp], ABED_0307 [mcp], ABED_0500 [mcp], ABED_0502 [mcp], ABED_0556 [mcp], ABED_0557 [mcp], ABED_0583 [mcp], ABED_0588 [mcp], ABED_0691 [mcp], ABED_0733 [mcp], ABED_0736 [mcp], ABED_0737 [mcp], ABED_0738 [mcp], ABED_0739 [mcp], ABED_0769 [mcp], ABED_0820 [mcp], ABED_0821 [mcp], ABED_1017 [mcp], ABED_1221 [mcp], ABED_1315 [mcp], ABED_1384 [mcp], ABED_1551 [mcp], ABED_1567 [mcp], ABED_1570 [mcp], ABED_1663 [mcp], ABED_1664 [mcp], ABED_1793 [mcp], ABED_2103 [mcp]) by demethylation.
- ABED_0163 [mcp] group activates the complex of ABED_0401 [cheW] + ABED_1114 [cheA].
- ABED_1113 [cheY]/ABED_1267 [cheY]/ABED_1776 [cheY] acts indirectly on the complex of ABED_1762 [fliN]/ABED_1769 [fliN] + ABED_0185 [fliM] + ABED_1771 [fliG].
- ABED_1113 [cheY]/ABED_1267 [cheY]/ABED_1776 [cheY] dissociates from ABED_1268 [cheC].
- ABED_1268 [cheC] binds ABED_1116 [cheD].
- ABED_1116 [cheD] activates ABED_0163 [mcp] group.
- The complex of ABED_1762 [fliN]/ABED_1769 [fliN] + ABED_0185 [fliM] + ABED_1771 [fliG] acts indirectly on the complex of ABED_0375 [motA] + ABED_0374 [motB].
- ABED_1115 [cheR] activates and inhibits ABED_0163 [mcp] group by methylation.
- ABED_1762 [fliN]/ABED_1769 [fliN] inhibits ABED_1113 [cheY]/ABED_1267 [cheY]/ABED_1776 [cheY] by dephosphorylation.

[Genes]
- ABED_0163: methyl-accepting chemotaxis protein [K03406]
- ABED_0307: methyl-accepting chemotaxis protein [K03406]
- ABED_0500: methyl-accepting chemotaxis protein [K03406]
- ABED_0502: methyl-accepting chemotaxis protein [K03406]
- ABED_0556: methyl-accepting chemotaxis protein [K03406]
- ABED_0557: methyl-accepting chemotaxis protein [K03406]
- ABED_0583: methyl-accepting chemotaxis protein [K03406]
- ABED_0588: methyl-accepting chemotaxis protein [K03406]
- ABED_0691: methyl-accepting chemotaxis protein [K03406]
- ABED_0733: methyl-accepting chemotaxis protein [K03406]
- ABED_0736: methyl-accepting chemotaxis protein [K03406]
- ABED_0737: methyl-accepting chemotaxis protein [K03406]
- ABED_0738: methyl-accepting chemotaxis protein [K03406]
- ABED_0739: methyl-accepting chemotaxis protein [K03406]
- ABED_0769: methyl-accepting chemotaxis protein [K03406]
- ABED_0820: methyl-accepting chemotaxis protein [K03406]
- ABED_0821: methyl-accepting chemotaxis protein [K03406]
- ABED_1017: methyl-accepting chemotaxis protein [K03406]
- ABED_1221: methyl-accepting chemotaxis protein [K03406]
- ABED_1315: methyl-accepting chemotaxis protein [K03406]
- ABED_1384: methyl-accepting chemotaxis protein [K03406]
- ABED_1551: truncated methyl-accepting chemotaxis protein [K03406]
- ABED_1567: methyl-accepting chemotaxis protein [K03406]
- ABED_1570: methyl-accepting chemotaxis protein [K03406]
- ABED_1663: methyl-accepting chemotaxis protein [K03406]
- ABED_1664: methyl-accepting chemotaxis protein [K03406]
- ABED_1793: methyl-accepting chemotaxis protein [K03406]
- ABED_2103: methyl-accepting chemotaxis protein [K03406]
- ABED_1114: chemotaxis protein CheA [K03407; EC 2.7.13.3]
- ABED_0401: chemotaxis protein CheW [K03408]
- ABED_1113: chemotaxis protein CheY [K03413]
- ABED_1267: two-component response regulator [K03413]
- ABED_1776: chemotaxis protein CheY [K03413]
- ABED_1268: inhibitor of MCP methylation [K03410]
- ABED_1117: protein-glutamate methylesterase CheB [K03412; EC 3.1.1.61, 3.5.1.44]
- ABED_0573: chemotaxis signal transduction protein CheV [K03415]
- ABED_1116: chemotaxis protein CheD [K03411; EC 3.5.1.44]
- ABED_1115: chemotaxis protein methyltransferase [K00575; EC 2.1.1.80]
- ABED_1771: flagellar motor switch protein G [K02410]
- ABED_0185: flagellar motor switch protein FliM [K02416]
- ABED_1762: flagellar motor switch protein FliY [K02417]
- ABED_1769: flagellar motor switch protein FliN [K02417]
- ABED_0375: flagellar motor protein MotA [K02556]
- ABED_0374: flagellar motor protein MotB [K02557]
